Plasmodium cynomolgi strain B_GCF_000321355.1.seed (wupeng1998/PEAR): Pyrimidine metabolism
Organism: Plasmodium cynomolgi strain B
22 reactions and 10 genes.
The model file names no subsystems; reactions are grouped by the subsystem or pathway that their identifiers have in BiGG, VMH, KEGG or MetaCyc, so a group may be only a fragment of its pathway.

- ATP + 2'-Deoxy-5-hydroxymethylcytidine-5'-diphosphate => ADP + 2'-Deoxy-5-hydroxymethylcytidine-5'-triphosphate in the cytosol. ATP:2'-deoxy-5-hydroxymethylcytidine-5'-diphosphate phosphotransferase (EC 2.7.4.6), encoded by XP_004223066.1.
- H2O + S-Dihydroorotate <=> H+ + N-Carbamoyl-L-aspartate in the cytosol. (S)-Dihydroorotate amidohydrolase (EC 3.5.2.3), encoded by XP_004223802.1.
- H2O + 2 ATP + L-Glutamine + H2CO3 => 2 ADP + Phosphate + L-Glutamate + 2 H+ + Carbamoylphosphate in the cytosol. hydrogen-carbonate:L-glutamine amido-ligase (ADP-forming, carbamate-phosphorylating) (EC 6.3.5.5), encoded by XP_004224696.1.
- L-Aspartate + Carbamoylphosphate => Phosphate + H+ + N-Carbamoyl-L-aspartate in the cytosol. Carbamoyl-phosphate:L-aspartate carbamoyltransferase (EC 2.1.3.2), encoded by XP_004223568.1.
- ATP + UDP <=> ADP + UTP in the cytosol. ATP:UDP phosphotransferase (EC 2.7.4.6), encoded by XP_004223066.1.
- H2O + ATP + L-Glutamine + UTP => ADP + Phosphate + L-Glutamate + CTP + 2 H+ in the cytosol. UTP:L-glutamine amido-ligase (ADP-forming) (EC 6.3.4.2), encoded by XP_004224538.1.
- ATP + CDP <=> ADP + CTP in the cytosol. ATP:CDP phosphotransferase (EC 2.7.4.6), encoded by XP_004223066.1.
- ATP + NH3 + UTP => ADP + Phosphate + CTP + 2 H+ in the cytosol. UTP:ammonia ligase(ADP-forming) (EC 6.3.4.2), encoded by XP_004224538.1.
- CMP + ATP + H+ => ADP + CDP in the cytosol. ATP:CMP phosphotransferase (EC 2.7.4.14, 2.7.4.25), no gene assigned.
- CDP + trdrd => H2O + dCDP + trdox in the cytosol. 2'-Deoxycytidine diphosphate:oxidized-thioredoxin 2'-oxidoreductase (EC 1.17.4.1), encoded by XP_004224582.1 or XP_004224290.1.
- ATP + dCDP <=> ADP + dCTP in the cytosol. ATP:dCDP phosphotransferase (EC 2.7.4.6), encoded by XP_004223066.1.
- NADPH + H+ + trdox => NADP + trdrd in the cytosol. NADPH:oxidized-thioredoxin oxidoreductase (EC 1.6.4.5, 1.8.1.9), no gene assigned.
- UDP + trdrd => H2O + dUDP + trdox in the cytosol. 2'-Deoxyuridine 5'-diphosphate:oxidized-thioredoxin 2'-oxidoreductase (EC 1.17.4.1), encoded by XP_004224582.1 or XP_004224290.1.
- ATP + dUDP <=> ADP + dUTP in the cytosol. ATP:dUDP phosphotransferase (EC 2.7.4.6), encoded by XP_004223066.1.
- H2O + dUTP => PPi + 2 H+ + dUMP in the cytosol. dUTP nucleotidohydrolase (EC 3.6.1.19, 3.6.1.23), encoded by XP_004222494.1.
- ATP + H+ + dUMP <=> ADP + dUDP in the cytosol. ATP:dUMP phosphotransferase (EC 2.7.4.4, 2.7.4.9), encoded by XP_004225276.1.
- 5-10-Methylenetetrahydrofolate + dUMP => dTMP + Dihydrofolate in the cytosol. 5,10-Methylenetetrahydrofolate:dUMP C-methyltransferase (EC 2.1.1.45), encoded by XP_004221244.1.
- ATP + H+ + dTMP <=> ADP + dTDP in the cytosol. ATP:dTMP phosphotransferase (EC 2.7.4.12, 2.7.4.13, 2.7.4.9), encoded by XP_004225276.1.
- ATP + dTDP <=> ADP + TTP in the cytosol. ATP:dTDP phosphotransferase (EC 2.7.4.6), encoded by XP_004223066.1.
- PRPP + Orotate => PPi + H+ + Orotidylic acid in the cytosol. Orotidine-5'-phosphate:diphosphate phospho-alpha-D-ribosyl-transferase (EC 2.4.2.10), no gene assigned.
- Orotidylic acid + H+ => UMP + CO2 in the cytosol. orotidine-5'-phosphate carboxy-lyase (UMP-forming) (EC 4.1.1.23), no gene assigned.
- ATP + H+ + UMP => ADP + UDP in the cytosol. ATP:UMP phosphotransferase (EC 2.7.4.14, 2.7.4.22, 2.7.4.4), no gene assigned.